Valine, leucine, and isoleucine metabolism in Helicobacter pylori Hp H 36
Subsystem of AGORA2 Helicobacter pylori Hp H 36, a genome-scale metabolic model of Helicobacter pylori Hp H 36, version 2.01. It holds 15 reactions and 8 genes.
Reactions are grouped by the subsystem they have in other AGORA2 strains.

1. (S)-2-Aceto-2-hydroxybutanoate isomerase (2AHBUTI), EC 1.1.1.86, 5.4.99.3
   (S)-2-Aceto-2-hydroxybutanoate ⇌ (R)-3-Hydroxy-3-methyl-2-oxopentanoate  (cytoplasm)
   Genes: AYS58_RS02225 or WP_001207738.1 or WP_001207738.1 or AYS58_RS02225
   MetaNetX MNXR76597

2. (R)-2,3-Dihydroxy-3-methylpentanoate:NADP+ oxidoreductase (23DHMPO), EC 1.1.1.86
   (R)-2,3-Dihydroxy-3-methylpentanoate + NADP+ ⇌ (R)-3-Hydroxy-3-methyl-2-oxopentanoate + H+ + NADPH  (cytoplasm)
   Genes: WP_001207738.1 or AYS58_RS02225 or WP_001207738.1 or AYS58_RS02225
   MetaNetX MNXR83171

3. acetolactate synthase (ACLS), EC 2.2.1.6
   H+ + 2 Pyruvate → (S)-2-Acetolactate + CO2  (cytoplasm)
   Genes: WP_001232609.1
   MetaNetX MNXR68259

4. (S)-2-Acetolactate isomerase (ALACI), EC 5.4.99.3, 1.1.1.86
   (S)-2-Acetolactate ⇌ 2-Oxo-3-hydroxyisovalerate  (cytoplasm)
   Genes: 992044.3.469.peg
   MetaNetX MNXR74397

5. ketol-acid reductoisomerase (2,3-dihydroxy-3-methylbutanoate) (KARA3), EC 1.1.1.86
   (R)-2,3-Dihydroxy-3-methylbutanoate + NADP+ ⇌ 2-Oxo-3-hydroxyisovalerate + H+ + NADPH  (cytoplasm)
   Genes: 992044.3.469.peg
   MetaNetX MNXR74267

6. ketol-acid reductoisomerase (2,3-dihydroxy-3-methylbutanoate) (KARA1), EC 1.1.1.86
   (R)-2,3-Dihydroxy-3-methylbutanoate + NADP+ ⇌ (S)-2-Acetolactate + H+ + NADPH  (cytoplasm)
   Genes: 992044.3.469.peg
   MetaNetX MNXR69294

7. pyruvatethiamin diphosphate acetaldehydetransferase (ACLS_a), EC 2.2.1.6
   H+ + Pyruvate + Thiamine diphosphate → CO2 + Hydroxy ethyl Thiamin diphosphate  (cytoplasm)
   Genes: WP_001232609.1
   MetaNetX MNXR73600

8. Isoleucine Transaminase (ILETA), EC 2.6.1.42
   2-Oxoglutarate + L-isoleucine ⇌ 3-methyl-2-oxopentanoate + L-glutamate  (cytoplasm)
   Genes: 992044.3.1558_18.peg
   Rhea 24804; KEGG R02199; MetaNetX MNXR96228

9. 2-oxoisovalerate dehydrogenase (acylating; 3-methyl-2-oxopentanoate) (OIVD3), EC 1.2.1.25
   3-methyl-2-oxopentanoate + CoA + NAD+ → 2-methylbutanoyl-CoA(4-) + CO2 + NADH  (cytoplasm)
   MetaNetX MNXR79602

10. Leucine Transaminase (LEUTA), EC 2.6.1.42, 2.6.1.6, 2.6.1.67
   2-Oxoglutarate + L-leucine ⇌ 4-methyl-2-oxopentanoate + L-glutamate  (cytoplasm)
   Genes: 992044.3.1558_18.peg
   Rhea 18324; KEGG R01090; MetaNetX MNXR96229

11. 2-oxoisovalerate dehydrogenase (acylating; 4-methyl-2-oxopentaoate) (OIVD1r), EC 1.2.1.25
   4-methyl-2-oxopentanoate + CoA + NAD+ ⇌ CO2 + Isovaleryl-CoA + NADH  (cytoplasm)
   MetaNetX MNXR3955

12. Valine Transaminase (VALTA), EC 2.6.1.42, 2.6.1.6
   2-Oxoglutarate + L-valine ⇌ 3-methyl-2-oxobutanoate + L-glutamate  (cytoplasm)
   Genes: 992044.3.1558_18.peg
   KEGG R01214; MetaNetX MNXR96230

13. ketol-acid reductoisomerase (2-Acetolactate) (KARA2), EC 1.1.1.86
   (S)-2-Aceto-2-hydroxybutanoate + H+ + NADPH ⇌ (R)-2,3-Dihydroxy-3-methylpentanoate + NADP+  (cytoplasm)
   Genes: 992044.3.469.peg

14. 2-Methylacetyl-CoA thiolase (MACCOAT), EC 2.3.1.16
   2-methylacetoacetyl-CoA(4-) + CoA → Acetyl-CoA + Propanoyl-CoA  (cytoplasm)
   Genes: AYS58_RS04490
   MetaNetX MNXR342

15. 3-oxoacid CoA-transferase (Succinyl-CoA: acetoacetate) (OCOAT1r), EC 2.8.3.5
   Acetoacetate + Succinyl-CoA ⇌ Acetoacetyl-CoA + Succinate  (cytoplasm)
   Genes: AYS58_RS04480 or AYS58_RS04485
   MetaNetX MNXR3946

Genes: WP_001207738.1, AYS58_RS02225, WP_001232609.1, 992044.3.469.peg, 992044.3.1558_18.peg, AYS58_RS04490, AYS58_RS04480, AYS58_RS04485